Cardiolipin Biosynthesis CL(8:0/11:0/16:0/i-22:0) (SMP0226690)

Organism: Homo sapiens
Category: Metabolite Pathway / Metabolic

Summary:
Cardiolipin (CL) is an important component of the inner mitochondrial membrane where it constitutes about 20% of the total lipid composition. It is essential for the optimal function of numerous enzymes that are involved in mitochondrial energy metabolism (Wikipedia). Cardiolipin biosynthesis occurs mainly in the mitochondria, but there also exists an alternative synthesis route for CDP-diacylglycerol that takes place in the endoplasmic reticulum. This second route may supplement this pathway. All membrane-localized enzymes are coloured dark green in the image. First, dihydroxyacetone phosphate (or glycerone phosphate) from glycolysis is used by the cytosolic enzyme glycerol-3-phosphate dehydrogenase [NAD(+)] to synthesize sn-glycerol 3-phosphate. Second, the mitochondrial outer membrane enzyme glycerol-3-phosphate acyltransferase esterifies an acyl-group to the sn-1 position of sn-glycerol 3-phosphate to form 1-acyl-sn-glycerol 3-phosphate (lysophosphatidic acid or LPA). Third, the enzyme 1-acyl-sn-glycerol-3-phosphate acyltransferase converts LPA into phosphatidic acid (PA or 1,2-diacyl-sn-glycerol 3-phosphate) by esterifying an acyl-group to the sn-2 position of the glycerol backbone. PA is then transferred to the inner mitochondrial membrane to continue cardiolipin synthesis. Fourth, magnesium-dependent phosphatidate cytidylyltransferase catalyzes the conversion of PA into CDP-diacylglycerol. Fifth, CDP-diacylglycerol--glycerol-3-phosphate 3-phosphatidyltransferase synthesizes phosphatidylglycerophosphate (PGP). Sixth, phosphatidylglycerophosphatase and protein-tyrosine phosphatase dephosphorylates PGP to form phosphatidylglycerol (PG). Last, cardiolipin synthase catalyzes the synthesis of cardiolipin by transferring a phosphatidyl group from a second CDP-diacylglycerol to PG. It requires a divalent metal cation cofactor.

Proteins:
Glycerol-3-phosphate dehydrogenase [NAD(+)], cytoplasmic (GPD1, P21695); 1-Acyl-sn-glycerol-3-phosphate acyltransferase epsilon (AGPAT5, Q9NUQ2); Phosphatidate cytidylyltransferase 2 (CDS2, O95674); CDP-diacylglycerol--glycerol-3-phosphate 3-phosphatidyltransferase, mitochondrial (PGS1, Q32NB8); Phosphatidylglycerophosphatase and protein-tyrosine phosphatase 1 (PTPMT1, Q8WUK0); Cardiolipin synthase (CRLS1, Q9UJA2); Glycerol-3-phosphate acyltransferase

Genes in the diagram:
GPAM

Metabolites:
Coenzyme A; Cytidine monophosphate; Cytidine triphosphate; Dihydroxyacetone phosphate; Glycerol 3-phosphate; Hydrogen Ion; LysoPA(8:0/0:0); NAD; NADH; Octanoyl-CoA; PG(16:0/16:0); Phosphate; Pyrophosphate; Undecanoyl-CoA; Water

Reactions among these elements:
1. Dihydroxyacetone phosphate + NADH => Glycerol 3-phosphate + NAD; catalysed by Glycerol-3-phosphate dehydrogenase [NAD(+)], cytoplasmic (GPD1)
2. Octanoyl-CoA + Glycerol 3-phosphate => Coenzyme A + LysoPA(8:0/0:0); catalysed by Glycerol-3-phosphate acyltransferase (GPAM)

References:
PMID 16678169, PMID 21173190, PMID 22409430, PMID 16460752, PMID 24549054, PMID 7772607, PMID 14702039, PMID 17974005